SRR9275534.asm1 (Gibbons-Lab/2021_microbiome_course_data): Alternate Carbon and Nitrogen source, Amines and Polyamines Metabolism
Organism: an organism or community that the file does not name
7 reactions and 1 gene.
The model file names no subsystems; reactions are grouped by the subsystem or pathway that their identifiers have in BiGG, VMH, KEGG or MetaCyc, so a group may be only a fragment of its pathway.

- Betaine aldehyde + H2O + Nicotinamide adenine dinucleotide phosphate -> Glycine betaine + 2 H+ + Nicotinamide adenine dinucleotide phosphate - reduced in the cytosol. Betaine-aldehyde dehydrogenase (EC 1.2.1.8), no gene assigned.
- Choline sulfate + H2O -> Choline + H+ + Sulfate in the cytosol. CHOLINE-SULFATASE-RXN (EC 3.1.6.6), encoded by k141_206_14.
- L-Carnitine + Nicotinamide adenine dinucleotide -> 3 dehydrocarnitine + H+ + Nicotinamide adenine dinucleotide - reduced in the cytosol. Carnitine 3 dehydrogenase, no gene assigned.
- 3 dehydrocarnitine + Succinyl-CoA -> 3 dehydrocarnitine coenzyme A + Succinate in the cytosol. 3 oxoacid CoA transferase  Succinyl CoA dehydrocarnitine, no gene assigned.
- Coenzyme A + 3 dehydrocarnitine coenzyme A <-> Acetyl-CoA + Glycine betaine coenzyme A in the cytosol. Glycine betaine CoA C acetyltransferase, no gene assigned.
- Glycine betaine coenzyme A + H2O -> Coenzyme A + Glycine betaine + H+ in the cytosol. Glycine betaine CoA thioesterase, no gene assigned.
- Gamma-glutamyl-gamma-butyraldehyde + H2O + Nicotinamide adenine dinucleotide <-> Gamma-glutamyl-gamma aminobutyric acid + 2 H+ + Nicotinamide adenine dinucleotide - reduced in the cytosol. Gamma glutamyl gamma aminobutyric acid dehydrogenase, no gene assigned.